Pathway: Viral carcinogenesis - Pteropus vampyrus (Indian flying fox)
KEGG pathway pgig05203
Organism: Pteropus vampyrus (Indian flying fox) (Eukaryotes > Animals > Mammals > Chiroptera)
The steps and any description are KEGG's general ones. This genome's genes are matched to them by orthology.
Class: Human Diseases > Cancer: overview

There is a strong association between viruses and the development of human malignancies. We now know that at least six human viruses, Epstein-Barr virus (EBV), hepatitis B virus (HBV), hepatitis C virus (HCV), human papilloma virus (HPV), human T-cell lymphotropic virus (HTLV-1) and Kaposi's associated sarcoma virus (KSHV) contribute to 10-15% of the cancers worldwide. Via expression of many potent oncoproteins, these tumor viruses promote an aberrant cell-proliferation via modulating cellular cell-signaling pathways and escape from cellular defense system such as blocking apoptosis. Human tumor virus oncoproteins can also disrupt pathways that are necessary for the maintenance of the integrity of host cellular genome. Viruses that encode such activities can contribute to initiation as well as progression of human cancers.

Interactions and regulation (reference wiring, genes placed by orthology)
Key: -> activation, -| inhibition, => induced expression, =| repressed expression, --- binding, -+- dissociation, ..> indirect effect, -/- lost interaction, ... state change.
MDM2 -| TP53
EP300/120620322 [EP300] -| TP53
PSMC1 -| RB1

Genes
PKM (120597892): pyruvate kinase PKM isoform X1 [K00873; EC 2.7.1.40]
PIK3CB (120582132): phosphatidylinositol 4,5-bisphosphate 3-kinase catalytic subunit beta isoform isoform X1 [K00922; EC 2.7.1.153]
PIK3CD (120585845): LOW QUALITY PROTEIN: phosphatidylinositol 4,5-bisphosphate 3-kinase catalytic subunit delta isoform [K00922; EC 2.7.1.153]
PIK3CA (120596984): LOW QUALITY PROTEIN: phosphatidylinositol 4,5-bisphosphate 3-kinase catalytic subunit alpha isoform [K00922; EC 2.7.1.153]
CDK1 (120609401): cyclin-dependent kinase 1 [K02087; EC 2.7.11.22, 2.7.11.23]
CDK4 (120604974): cyclin-dependent kinase 4 isoform X1 [K02089; EC 2.7.11.22]
CDK6 (120615024): cyclin-dependent kinase 6 [K02091; EC 2.7.11.22]
ATP6V0D2 (120585571): V-type proton ATPase subunit d 2 [K02146]
ATP6V0D1 (120623071): V-type proton ATPase subunit d 1 isoform X1 [K02146]
BAD (120600645): bcl2-associated agonist of cell death [K02158]
BAX (120606950): apoptosis regulator BAX isoform X1 [K02159]
CASP3 (120618435): caspase-3 isoform X1 [K02187; EC 3.4.22.56]
CDK2 (120604889): cyclin-dependent kinase 2 isoform X1 [K02206; EC 2.7.11.22]
CHEK1 (120610459): serine/threonine-protein kinase Chk1 isoform X1 [K02216; EC 2.7.11.1]
POLB (120595666): DNA polymerase beta [K02330; EC 2.7.7.7, 4.2.99.-]
NFKB1 (120591230): nuclear factor NF-kappa-B p105 subunit isoform X1 [K02580]
PIK3R2 (120606549): phosphatidylinositol 3-kinase regulatory subunit beta [K02649]
PIK3R1 (120608247): phosphatidylinositol 3-kinase regulatory subunit alpha isoform X1 [K02649]
120620206: phosphoinositide-3-kinase regulatory subunit alpha/beta/delta [K02649]
HRAS (120584662): GTPase HRas isoform X1 [K02833]
PSMC1 (120619604): 26S proteasome regulatory subunit 4 [K03062]
TBPL2 (120605605): TATA box-binding protein-like 2 isoform X1 [K03120]
TBPL1 (120615800): TATA box-binding protein-like 1 [K03120]
120618243: transcription initiation factor TFIID TATA-box-binding protein [K03120]
GTF2A1 (120619574): transcription initiation factor TFIIA large subunit [K03122]
GTF2A1L (120621659): transcription initiation factor TFIIA large subunit [K03122]
GTF2A2 (120604572): transcription initiation factor TFIIA small subunit [K03123]
GTF2B (120583315): transcription initiation factor TFIIB [K03124]
GTF2E1 (120586680): transcription initiation factor TFIIE subunit alpha [K03136]
GTF2E2 (120589053): transcription initiation factor TFIIE subunit beta [K03137]
GTF2H1 (120604525): transcription initiation factor TFIIH subunit 1 [K03141]
120608261: transcription initiation factor TFIIH subunit 2 [K03142]
GTF2H3 (120616017): transcription initiation factor TFIIH subunit 3 [K03143]
GTF2H4 (120593408): transcription initiation factor TFIIH subunit 4 [K03144]
LTBR (120611634): tumor necrosis factor receptor superfamily member 3 isoform X1 [K03159]
TRADD (120623059): tumor necrosis factor receptor type 1-associated DEATH domain protein [K03171]
TRAF1 (120605773): TNF receptor-associated factor 1 [K03172]
TRAF2 (120599784): TNF receptor-associated factor 2 isoform X1 [K03173; EC 2.3.2.27]
TRAF3 (120619723): TNF receptor-associated factor 3 isoform X1 [K03174]
CDC20 (120619216): cell division cycle protein 20 homolog [K03363]
SKP2 (120586194): S-phase kinase-associated protein 2 isoform X1 [K03875]
C3 (120615453): complement C3 [K03990]
CCR3 (120582272): C-C chemokine receptor type 3 [K04178]
CCR4 (120586790): C-C chemokine receptor type 4 [K04179]
120582274: C-C chemokine receptor type 5 [K04180]
CCR8 (120581958): C-C chemokine receptor type 8 [K04183]
PRKACB (120583269): cAMP-dependent protein kinase catalytic subunit beta isoform X1 [K04345; EC 2.7.11.11]
PRKACA (120618485): cAMP-dependent protein kinase catalytic subunit alpha [K04345; EC 2.7.11.11]
GRB2 (120600272): growth factor receptor-bound protein 2 [K04364]
MAPK1 (120606851): mitogen-activated protein kinase 1 isoform X1 [K04371; EC 2.7.11.24]
MAPK3 (120620121): LOW QUALITY PROTEIN: mitogen-activated protein kinase 3 [K04371; EC 2.7.11.24]
ATF4 (120602997): cyclic AMP-dependent transcription factor ATF-4 [K04374]
SRF (120596153): serum response factor [K04378]
RAC1 (120616613): ras-related C3 botulinum toxin substrate 1 isoform X1 [K04392]
CDC42 (120596202): cell division control protein 42 homolog isoform X1 [K04393]
CASP8 (120587528): caspase-8 [K04398; EC 3.4.22.61]
MAPKAPK2 (120617932): MAP kinase-activated protein kinase 2 isoform X1 [K04443; EC 2.7.11.1]
JUN (120621837): transcription factor AP-1 [K04448]
ATF2 (120597156): cyclic AMP-dependent transcription factor ATF-2 isoform X1 [K04450]
TP53 (120589680): cellular tumor antigen p53 isoform X1 [K04451]
NFKB2 (120609155): nuclear factor NF-kappa-B p100 subunit isoform X1 [K04469]
EP300 (120602971): histone acetyltransferase p300 isoform X1 [K04498; EC 2.3.1.48]
120620322: LOW QUALITY PROTEIN: CREB-binding protein [K04498; EC 2.3.1.48]
CCND1 (120584714): G1/S-specific cyclin-D1 [K04503]
RHOA (120582355): transforming protein RhoA [K04513]
RBL1 (120603629): retinoblastoma-like protein 1 isoform X1 [K04681]
CDKN2B (120617116): cyclin-dependent kinase 4 inhibitor B [K04685]
STAT3 (120611101): signal transducer and activator of transcription 3 isoform X1 [K04692]
IRF9 (120608511): interferon regulatory factor 9 isoform X1 [K04693]
NFKBIA (120620765): NF-kappa-B inhibitor alpha [K04734]
RELA (120584840): transcription factor p65 [K04735]
IL6ST (120608187): interleukin-6 receptor subunit beta isoform X1 [K05060]
IRF3 (120615538): interferon regulatory factor 3 isoform X1 [K05411]
ACTN4 (120596280): alpha-actinin-4 isoform X1 [K05699]
ACTN1 (120612782): alpha-actinin-1 isoform X1 [K05699]
SRC (120603636): proto-oncogene tyrosine-protein kinase Src [K05704; EC 2.7.10.2]
PXN (120606782): paxillin isoform X1 [K05760]
SCIN (120602291): adseverin [K05768]
GSN (120605764): gelsolin isoform X1 [K05768]
LYN (120607236): tyrosine-protein kinase Lyn isoform X1 [K05854; EC 2.7.10.2]
SYK (120594126): tyrosine-protein kinase SYK isoform X1 [K05855; EC 2.7.10.2]
CREB1 (120587583): cyclic AMP-responsive element-binding protein 1 isoform X1 [K05870]
RBPJ (120591185): recombining binding protein suppressor of hairless isoform X1 [K06053]
RBPJL (120603717): recombining binding protein suppressor of hairless-like protein [K06053]
KAT2B (120581660): histone acetyltransferase KAT2B [K06062; EC 2.3.1.48]
KAT2A (120611106): histone acetyltransferase KAT2A isoform X1 [K06062; EC 2.3.1.48]
SNW1 (120619558): SNW domain-containing protein 1 [K06063]
HDAC1 (120581992): histone deacetylase 1 [K06067; EC 3.5.1.98]
HDAC2 (120608742): histone deacetylase 2 [K06067; EC 3.5.1.98]
RB1 (120583848): retinoblastoma-associated protein [K06618]
120617114: cyclin-dependent kinase inhibitor 2A [K06621]
CDKN1B (120613734): cyclin-dependent kinase inhibitor 1B [K06624]
CDKN1A (120597553): cyclin-dependent kinase inhibitor 1 [K06625]
CCNE2 (120605475): G1/S-specific cyclin-E2 isoform X1 [K06626]
CCNE1 (120617212): G1/S-specific cyclin-E1 isoform X1 [K06626]
CCNA1 (120610618): cyclin-A1 [K06627]
CCNA2 (120616219): cyclin-A2 isoform X1 [K06627]
YWHAE (120621032): 14-3-3 protein epsilon [K06630]
MDM2 (120605043): E3 ubiquitin-protein ligase Mdm2 [K06643; EC 2.3.2.27]
MAD1L1 (120616197): mitotic spindle assembly checkpoint protein MAD1 isoform X1 [K06679]
120589178: saoe class I histocompatibility antigen, A alpha chain-like isoform X1 [K06751]
120589505: class I histocompatibility antigen, Gogo-B*0101 alpha chain-like isoform X1 [K06751]
120592308: class I histocompatibility antigen, Gogo-OKO alpha chain-like [K06751]
120592320: saoe class I histocompatibility antigen, C alpha chain-like [K06751]
120592626: patr class I histocompatibility antigen, B-2 alpha chain-like isoform X1 [K06751]
120599497: saoe class I histocompatibility antigen, A alpha chain-like [K06751]
120606422: class I histocompatibility antigen, Gogo-OKO alpha chain-like isoform X1 [K06751]
120613145: patr class I histocompatibility antigen, A-126 alpha chain-like isoform X1 [K06751]
120615897: patr class I histocompatibility antigen, A-126 alpha chain-like [K06751]
120616337: HLA class I histocompatibility antigen, B alpha chain-like isoform X1 [K06751]
120616593: H-2 class I histocompatibility antigen, Q10 alpha chain-like isoform X1 [K06751]
120618951: HLA class I histocompatibility antigen, B alpha chain-like [K06751]
IKBKG (120605919): NF-kappa-B essential modulator isoform X1 [K07210]
KRAS (120618351): GTPase KRas isoform X1 [K07827]
NRAS (120585069): GTPase NRas isoform X1 [K07828]
RASA2 (120582154): ras GTPase-activating protein 2 isoform X1 [K08053]
HPN (120592437): hepsin [K08665; EC 3.4.21.106]
CREB5 (120602391): cyclic AMP-responsive element-binding protein 5 isoform X1 [K09047]
CREB3L4 (120592160): cyclic AMP-responsive element-binding protein 3-like protein 4 [K09048]
CREB3L2 (120601151): LOW QUALITY PROTEIN: cyclic AMP-responsive element-binding protein 3-like protein 2 [K09048]
CREB3L1 (120606645): cyclic AMP-responsive element-binding protein 3-like protein 1 isoform X1 [K09048]
CREB3 (120612863): cyclic AMP-responsive element-binding protein 3 isoform X1 [K09048]
CREB3L3 (120615385): cyclic AMP-responsive element-binding protein 3-like protein 3 [K09048]
ATF6B (120618891): cyclic AMP-dependent transcription factor ATF-6 beta isoform X1 [K09049]
REL (120621617): c-Rel proto-oncogene protein [K09254]
IRF7 (120584660): interferon regulatory factor 7 isoform X1 [K09447]
DNAJA3 (120620339): dnaJ homolog subfamily A member 3, mitochondrial isoform X1 [K09504]
TRAF5 (120617505): TNF receptor-associated factor 5 isoform X1 [K09849]
PMAIP1 (120584607): phorbol-12-myristate-13-acetate-induced protein 1 [K10131]
CCND2 (120607308): G1/S-specific cyclin-D2 isoform X1 [K10151]
CCND3 (120596338): G1/S-specific cyclin-D3 isoform X1 [K10152]
UBE3A (120595315): ubiquitin-protein ligase E3A isoform X1 [K10587; EC 2.3.2.26]
DDB1 (120600870): DNA damage-binding protein 1 [K10610]
UBR4 (120585731): E3 ubiquitin-protein ligase UBR4 isoform X1 [K10691; EC 2.3.2.27]
JAK1 (120583126): tyrosine-protein kinase JAK1 [K11217; EC 2.7.10.2]
JAK3 (120606540): tyrosine-protein kinase JAK3 isoform X1 [K11218; EC 2.7.10.2]
120611099: signal transducer and activator of transcription 5A [K11223]
120611100: signal transducer and activator of transcription 5B [K11224]
120583092: late histone H2B.L4-like [K11252]
120583094: late histone H2B.L4-like [K11252]
120583095: histone H2B, sperm-like [K11252]
120583096: histone H2B-like [K11252]
120585177: histone H2B type 2-E [K11252]
120585182: histone H2B type 2-F [K11252]
120585183: histone H2B type 2-E [K11252]
120585184: histone H2B type 2-E [K11252]
120592531: histone H2B type 1-N [K11252]
120592535: histone H2B type 1-C/E/F/G/I [K11252]
120601532: histone H2B type 2-E1 [K11252]
120605758: histone H2B type 2-E1-like [K11252]
120606108: histone H2B type 1-A [K11252]
120606110: histone H2B type 1-A [K11252]
120606166: histone H2B type 1-N-like [K11252]
120606179: histone H2B type 1-C/E/F/G/I [K11252]
120606180: histone H2B type 1-C/E/F/G/I [K11252]
120606181: histone H2B type 1-N [K11252]
120606182: histone H2B type 1-K [K11252]
120606183: histone H2B type 1-M [K11252]
120606184: histone H2B type 1-C/E/F/G/I [K11252]
120606185: histone H2B type 1-C/E/F/G/I [K11252]
120606186: histone H2B type 1-C/E/F/G/I [K11252]
120606187: histone H2B type 1-C/E/F/G/I [K11252]
120606188: histone H2B type 1-K [K11252]
120606189: histone H2B type 1-K-like [K11252]
120611009: histone H2B type 1-C/E/F/G/I [K11252]
120616425: histone H2B-like [K11252]
120616426: late histone H2B.L4-like [K11252]
120616677: LOW QUALITY PROTEIN: histone H2B type 1-F/J/L [K11252]
120592536: histone H4 [K11254]
120606190: histone H4 [K11254]
120606191: histone H4 [K11254]
120606193: histone H4 [K11254]
120606194: histone H4 [K11254]
120606195: histone H4 [K11254]
120606196: histone H4 [K11254]
120611010: histone H4 [K11254]
120613765: LOW QUALITY PROTEIN: histone H4 [K11254]
HDAC3 (120581463): histone deacetylase 3 [K11404; EC 3.5.1.98]
HDAC8 (120585389): histone deacetylase 8 isoform X1 [K11405; EC 3.5.1.98]
HDAC5 (120589201): histone deacetylase 5 isoform X1 [K11406; EC 3.5.1.98]
HDAC4 (120601143): histone deacetylase 4 isoform X1 [K11406; EC 3.5.1.98]
HDAC6 (120587086): histone deacetylase 6 isoform X1 [K11407; EC 3.5.1.98]
HDAC9 (120602311): histone deacetylase 9 isoform X1 [K11409; EC 3.5.1.98]
HDAC11 (120621416): histone deacetylase 11 isoform X1 [K11418; EC 3.5.1.98]
120607073: ATP-dependent RNA helicase DDX3X-like isoform X1 [K11594; EC 5.6.2.7]
DDX3X (120622886): ATP-dependent RNA helicase DDX3X isoform X1 [K11594; EC 5.6.2.7]
CHD4 (120611635): chromodomain-helicase-DNA-binding protein 4 isoform X1 [K11643; EC 5.6.2.-]
USP7 (120620375): ubiquitin carboxyl-terminal hydrolase 7 isoform X1 [K11838; EC 3.4.19.12]
DLG1 (120592931): disks large homolog 1 isoform X1 [K12076]
EGR2 (120609416): E3 SUMO-protein ligase EGR2 [K12496]
EGR3 (120606636): early growth response protein 3 [K12497]
HNRNPK (120612947): heterogeneous nuclear ribonucleoprotein K [K12886]
BAK1 (120597665): bcl-2 homologous antagonist/killer [K14021]
VDAC3 (120595502): voltage-dependent anion-selective channel protein 3 isoform X1 [K15041]
VAC14 (120593963): protein VAC14 homolog [K15305]
RANBP1 (120610501): ran-specific GTPase-activating protein isoform X1 [K15306]
SND1 (120601008): staphylococcal nuclease domain-containing protein 1 [K15979]
MRPS18B (120593372): small subunit ribosomal protein S18b, mitochondrial [K16174]
SCRIB (120588792): protein scribble homolog isoform X1 [K16175]
EIF2AK2 (120621778): interferon-induced, double-stranded RNA-activated protein kinase [K16195; EC 2.7.11.1]
YWHAZ (120595639): 14-3-3 protein zeta/delta [K16197]
YWHAB (120603713): 14-3-3 protein beta/alpha [K16197]
YWHAQ (120622065): 14-3-3 protein theta [K16197]
YWHAG (120591800): 14-3-3 protein gamma [K16198]
YWHAH (120601857): 14-3-3 protein eta [K16198]
RBL2 (120617273): retinoblastoma-like protein 2 [K16332]
HDAC10 (120602817): polyamine deacetylase HDAC10 isoform X1 [K18671; EC 3.5.1.98]
